One subsystem of KBase model GCF_000063605.1, a genome-scale metabolic model of Mycoplasmopsis agalactiae PG2: 3 reactions.
The model file names no subsystems; reactions are grouped by the subsystem or pathway that their identifiers have in BiGG, VMH, KEGG or MetaCyc, so a group may be only a fragment of its pathway.

- 3 Fumarate + ProtoporphyrinogenIX -> 3 Succinate + Protoporphyrin in the cytosol. protoporphyrinogen oxidase (anaerobic) (EC 1.3.3.4), no gene assigned.
- S-Adenosyl-L-methionine + 2-Demethylmenaquinone 8 -> S-Adenosyl-homocysteine + H+ + Menaquinone 8 in the cytosol. S-adenosylmethione:2-demethylmenaquinone methyltransferase, no gene assigned.
- ATP + L-Tyrosine + L-Cysteine + 1-deoxy-D-xylulose5-phosphate -> H2O + CO2 + PPi + AMP + L-Alanine + 2 H+ + 4-Methyl-5--2-phosphoethyl-thiazole + 4-Hydroxy-benzylalcohol in the cytosol. thiazole phosphate synthesis, no gene assigned.

Subsystem: Cofactor and Prosthetic Group Biosynthesis